Glycolysis / Gluconeogenesis in Vibrio natriegens
Subsystem of Vibrio-natriegens-CCUG16371-LB-M9 (27410/27410-2020-group-project-group-7_vibrio-natriegens), a genome-scale metabolic model of Vibrio natriegens. It holds 23 reactions and 39 genes.
The model file names no subsystems; reactions are grouped by the subsystem or pathway that their identifiers have in BiGG, VMH, KEGG or MetaCyc, so a group may be only a fragment of its pathway.

reaction | equation | compartment | EC | gene rule | PMID
ALCD2y: Alcohol dehydrogenase (ethanol, NADP) | Ethanol + NADP+ <-> Acetaldehyde + H+ + NADPH | cytosol | 1.1.1.1, 1.1.1.184, 1.1.1.2 | WP_065301310.1 or WP_065303895.1 | -
ENO: Enolase | D-Glycerate 2-phosphate <-> H2O + Phosphoenolpyruvate | cytosol | 4.2.1.11 | WP_014232985.1 | -
PYK: Pyruvate kinase | ADP + H+ + Phosphoenolpyruvate -> ATP + Pyruvate | cytosol | 2.7.1.40 | WP_014230734.1 or WP_014232490.1 or WP_065297075.1 | -
LDH_L: L-lactate dehydrogenase | L-Lactate + NAD+ <-> H+ + NADH + Pyruvate | cytosol | 1.1.1.27 | WP_065303226.1 | -
PDH: Pyruvate dehydrogenase | CoA + NAD+ + Pyruvate -> Acetyl-CoA + CO2 + NADH | cytosol | 2.3.1.12 | (WP_014232944.1 and WP_014232946.1) or (WP_014234327.1 and WP_014234328.1) or (WP_065303668.1 and WP_065303669.1) or (WP_014232944.1 and WP_014232946.1 and WP_065302860.1) | -
PPS: Phosphoenolpyruvate synthase | ATP + H2O + Pyruvate -> AMP + 2 H+ + Phosphoenolpyruvate + Phosphate | cytosol | 2.7.9.2 | WP_020334436.1 or WP_065303670.1 | -
PGM: Phosphoglycerate mutase | D-Glycerate 2-phosphate <-> 3-Phospho-D-glycerate | cytosol | 5.4.2.12 | WP_014233217.1 or WP_020334227.1 | -
PGK: Phosphoglycerate kinase | 3-Phospho-D-glycerate + ATP <-> 3-Phospho-D-glyceroyl phosphate + ADP | cytosol | 2.7.2.3 | WP_014233019.1 | -
GAPD: Glyceraldehyde-3-phosphate dehydrogenase | Glyceraldehyde 3-phosphate + NAD+ + Phosphate <-> 3-Phospho-D-glyceroyl phosphate + H+ + NADH | cytosol | 1.2.1.59 | WP_014232584.1 or WP_065303006.1 or WP_065303341.1 | -
GAPDi_nadp: Glyceraldehyde-3-phosphate dehydrogenase (NAD(P)+) (phosphorylating) | 3-Phospho-D-glyceroyl phosphate + H+ + NADPH -> Glyceraldehyde 3-phosphate + NADP+ + Phosphate | cytosol | 1.2.1.59 | WP_065303006.1 | -
FBA: Fructose-bisphosphate aldolase | D-Fructose 1,6-bisphosphate <-> Dihydroxyacetone phosphate + Glyceraldehyde 3-phosphate | cytosol | 4.1.2.13 | WP_014233018.1 | -
TPI: Triose-phosphate isomerase | Dihydroxyacetone phosphate <-> Glyceraldehyde 3-phosphate | cytosol | 5.3.1.1 | WP_065296271.1 | -
FBP: Fructose-bisphosphatase | D-Fructose 1,6-bisphosphate + H2O -> D-Fructose 6-phosphate + Phosphate | cytosol | 3.1.3.11 | WP_020335825.1 or WP_024372772.1 | -
PFK: Phosphofructokinase | ATP + D-Fructose 6-phosphate -> ADP + D-Fructose 1,6-bisphosphate + H+ | cytosol | 2.7.1.11 | WP_014233238.1 | -
PGI: Glucose-6-phosphate isomerase | D-Glucose 6-phosphate <-> D-Fructose 6-phosphate | cytosol | 5.3.1.9 | WP_020334604.1 | -
G6PP: Glucose-6-phosphate phosphatase | D-Glucose 6-phosphate + H2O -> D-Glucose + Phosphate | cytosol | 3.1.3.9 | WP_065303197.1 | -
HEX1: Hexokinase (D-glucose:ATP) | ATP + D-Glucose -> ADP + D-Glucose 6-phosphate + H+ | cytosol | 2.7.1.2 | WP_014232474.1 or WP_020333369.1 or WP_065303827.1 | -
GLBRAN2: 1,4-alpha-glucan branching enzyme (glycogen -> bglycogen) | Glycogen -> Branching glycogen | cytosol | 2.4.1.18 | WP_065303987.1 | -
GLCP2: Glycogen phosphorylase | Branching glycogen + Phosphate -> D-Glucose 1-phosphate | cytosol | 2.4.1.1 | WP_065300531.1 | -
GLGC: Glucose-1-phosphate adenylyltransferase | ATP + D-Glucose 1-phosphate + H+ -> ADPglucose + Diphosphate | cytosol | 2.7.7.27 | WP_014231328.1 or WP_065302754.1 | -
GLCS1: Glycogen synthase (ADPGlc) | ADPglucose -> ADP + Glycogen + H+ | cytosol | 2.4.1.21 | WP_065301884.1 or WP_065302155.1 | -
GLCP: Glycogen phosphorylase | Glycogen + Phosphate -> D-Glucose 1-phosphate | cytosol | - | WP_065300531.1 or WP_065303987.1 | -
GLDBRAN2: Glycogen debranching enzyme (bglycogen -> glycogen) | Branching glycogen -> Glycogen | cytosol | 2.4.1.18 | WP_065303121.1 | -